Cardiolipin Biosynthesis CL(18:3(6Z,9Z,12Z)/20:0/20:3(5Z,8Z,11Z)/20:5(5Z,8Z,11Z,14Z,17Z)) (SMP0086462, PW087481)

Organism: Caenorhabditis elegans
Category: Metabolite Pathway / Metabolic

Summary:
Cardiolipin (CL) is an important component of the inner mitochondrial membrane where it constitutes about 20% of the total lipid composition. It is essential for the optimal function of numerous enzymes that are involved in mitochondrial energy metabolism (Wikipedia). Cardiolipin biosynthesis occurs mainly in the mitochondria, but there also exists an alternative synthesis route for CDP-diacylglycerol that takes place in the endoplasmic reticulum. This second route may supplement this pathway. All membrane-localized enzymes are coloured dark green in the image. First, dihydroxyacetone phosphate (or glycerone phosphate) from glycolysis is used by the cytosolic enzyme glycerol-3-phosphate dehydrogenase [NAD(+)] to synthesize sn-glycerol 3-phosphate. Second, the mitochondrial outer membrane enzyme glycerol-3-phosphate acyltransferase esterifies an acyl-group to the sn-1 position of sn-glycerol 3-phosphate to form 1-acyl-sn-glycerol 3-phosphate (lysophosphatidic acid or LPA). Third, the enzyme 1-acyl-sn-glycerol-3-phosphate acyltransferase converts LPA into phosphatidic acid (PA or 1,2-diacyl-sn-glycerol 3-phosphate) by esterifying an acyl-group to the sn-2 position of the glycerol backbone. PA is then transferred to the inner mitochondrial membrane to continue cardiolipin synthesis. Fourth, magnesium-dependent phosphatidate cytidylyltransferase catalyzes the conversion of PA into CDP-diacylglycerol. Fifth, CDP-diacylglycerol--glycerol-3-phosphate 3-phosphatidyltransferase synthesizes phosphatidylglycerophosphate (PGP). Sixth, phosphatidylglycerophosphatase and protein-tyrosine phosphatase dephosphorylates PGP to form phosphatidylglycerol (PG). Last, cardiolipin synthase catalyzes the synthesis of cardiolipin by transferring a phosphatidyl group from a second CDP-diacylglycerol to PG.

Steps:
1. NADH + Dihydroxyacetone phosphate + Hydrogen Ion => NAD + Glycerol 3-phosphate; catalyst: Glycerol-3-phosphate dehydrogenase [NAD(+)], cytoplasmic (gpdh-2)
2. gamma-Linolenoyl-CoA + Glycerol 3-phosphate => Coenzyme A + LPA(18:3(6Z,9Z,12Z)/0:0); catalyst: Probable glycerol-3-phosphate acyltransferase, mitochondrial (acl-6)
3. Eicosanoyl-CoA + LPA(18:3(6Z,9Z,12Z)/0:0) => Coenzyme A + PA(18:3(6Z,9Z,12Z)/20:0); catalyst: Putative 1-acyl-sn-glycerol-3-phosphate acyltransferase acl-1 (acl-1)
4. Transport: PA(18:3(6Z,9Z,12Z)/20:0) [Mitochondrial Outer Membrane] => PA(18:3(6Z,9Z,12Z)/20:0) [Mitochondrial Inner Membrane]
5. Cytidine triphosphate + PA(18:3(6Z,9Z,12Z)/20:0) => CDP-DG(18:3(6Z,9Z,12Z)/20:0) + Pyrophosphate; catalyst: Phosphatidate cytidylyltransferase (cdgs-1); EC 2.7.7.41
6. CDP-DG(18:3(6Z,9Z,12Z)/20:0) + Glycerol 3-phosphate => Cytidine monophosphate + PGP(18:3(6Z,9Z,12Z)/20:0); catalyst: CDP-diacylglycerol--glycerol-3-phosphate 3-phosphatidyltransferase (pgs-1); EC 2.7.8.5
7. Water + PGP(18:3(6Z,9Z,12Z)/20:0) => Phosphate + PG(18:3(6Z,9Z,12Z)/20:0); catalyst: Uncharacterized protein (F13D11.3)
8. CDP-DG(20:3(5Z,8Z,11Z)/20:5(5Z,8Z,11Z,14Z,17Z)) + PG(18:3(6Z,9Z,12Z)/20:0) => Cytidine monophosphate + CL(18:3(6Z,9Z,12Z)/20:0/20:3(5Z,8Z,11Z)/20:5(5Z,8Z,11Z,14Z,17Z)); catalyst: Probable cardiolipin synthase (CMP-forming) (crls-1)

Linked pathways:
Glycolysis via Dihydroxyacetone phosphate

Proteins:
Probable glycerol-3-phosphate dehydrogenase 2 (gpdh-2, P34517); Probable cardiolipin synthase (CMP-forming) (crls-1, O01916); Uncharacterized protein (F13D11.3, Q19388); CDP-diacylglycerol--glycerol-3-phosphate 3-phosphatidyltransferase (pgs-1, Q9BL79); Phosphatidate cytidylyltransferase (cdgs-1, P53439); Putative 1-acyl-sn-glycerol-3-phosphate acyltransferase acl-1 (acl-1, Q93841); Probable glycerol-3-phosphate acyltransferase, mitochondrial (acl-6, Q22949)

Metabolites:
CDP-DG(18:3(6Z,9Z,12Z)/20:0); CDP-DG(20:3(5Z,8Z,11Z)/20:5(5Z,8Z,11Z,14Z,17Z)); CL(18:3(6Z,9Z,12Z)/20:0/20:3(5Z,8Z,11Z)/20:5(5Z,8Z,11Z,14Z,17Z)); Coenzyme A; Cytidine monophosphate; Cytidine triphosphate; Dihydroxyacetone phosphate; Eicosanoyl-CoA; Glycerol 3-phosphate; Hydrogen Ion; LPA(18:3(6Z,9Z,12Z)/0:0); NAD; NADH; PA(18:3(6Z,9Z,12Z)/20:0); PG(18:3(6Z,9Z,12Z)/20:0); PGP(18:3(6Z,9Z,12Z)/20:0); Phosphate; Pyrophosphate; Water; gamma-Linolenoyl-CoA

References:
PMID 22409430, PMID 28978773, PMID 26121959, PMID 7906398, PMID 9851916, PMID 24449268